A KEGG organism pathway
Organism: Blattabacterium sp. (Blaberus giganteus) (Prokaryotes > Bacteria > Bacteroidota > Blattabacterium)
Genes are placed on KEGG's reference pathway by orthology. The organism may not use every step.

[Reaction sequence 1]
(1) D-Fructose 6-phosphate + D-Glyceraldehyde 3-phosphate <=> D-Erythrose 4-phosphate + D-Xylulose 5-phosphate (R01067, EC 2.2.1.1). Catalysed by transketolase: dxs (BGIGA_231), tkt (BGIGA_232).
(2) D-Erythrose 4-phosphate + D-Fructose 6-phosphate <=> Sedoheptulose 7-phosphate + D-Glyceraldehyde 3-phosphate. Sedoheptulose 7-phosphate + D-Glyceraldehyde 3-phosphate <=> D-Erythrose 4-phosphate + D-Fructose 6-phosphate (R08575, EC 2.2.1.2). Catalysed by transaldolase: fsaA (BGIGA_413).
(3) Sedoheptulose 7-phosphate + D-Glyceraldehyde 3-phosphate <=> D-Ribose 5-phosphate + D-Xylulose 5-phosphate (R01641, EC 2.2.1.1). Catalysed by transketolase: dxs, tkt.
(4) D-Xylulose 5-phosphate <=> D-Ribulose 5-phosphate. D-Ribulose 5-phosphate <=> D-Xylulose 5-phosphate (R01529, EC 5.1.3.1). Catalysed by ribulose-phosphate 3-epimerase: rpe (BGIGA_287).
(5) D-Ribulose 5-phosphate <=> D-Ribose 5-phosphate. D-Ribose 5-phosphate <=> D-Ribulose 5-phosphate (R01056, EC 5.3.1.6). Catalysed by ribose 5-phosphate isomerase B: rpiB (BGIGA_338).

[Further reactions]
- D-Fructose 1,6-bisphosphate <=> D-Glyceraldehyde 3-phosphate. D-Fructose 1,6-bisphosphate <=> Glycerone phosphate + D-Glyceraldehyde 3-phosphate (R01068, EC 4.1.2.13). Catalysed by fructose-bisphosphate aldolase, class II: fbaA (BGIGA_160).
- D-Ribose 5-phosphate <=> 5-Phospho-alpha-D-ribose 1-diphosphate. ATP + D-Ribose 5-phosphate <=> AMP + 5-Phospho-alpha-D-ribose 1-diphosphate (R01049, EC 2.7.6.1). Catalysed by ribose-phosphate pyrophosphokinase: prsA (BGIGA_139).
- D-Fructose 1,6-bisphosphate => D-Fructose 6-phosphate. D-Fructose 1,6-bisphosphate + H2O <=> D-Fructose 6-phosphate + Orthophosphate (R00762, EC 3.1.3.11). Catalysed by fructose-1,6-bisphosphatase I: fbp (BGIGA_127).

This pathway is Pentose phosphate pathway - Blattabacterium sp. (Blaberus giganteus).
KEGG pathway bbg00030
Class: Metabolism > Carbohydrate metabolism

[Modules complete in this genome]
- PRPP biosynthesis, ribose-5P => PRPP (M00005)
- Pentose phosphate pathway, non-oxidative phase, fructose-6P => ribose-5P (M00007)
